AAA278O22Balanced (celawson87/reverseEcology): Coenzyme A Biosynthesis
Organism: an organism or community that the file does not name
7 reactions and 5 genes.

- ATP + beta-Alanine + Pantoate => PPi + AMP + PAN in the cytoplasm. (R)-Pantoate:beta-alanine ligase (AMP-forming) (EC 6.3.2.1), encoded by kb|g.236177.CDS.1112.
- ATP + PAN <=> ADP + 4-phosphopantothenate in the cytoplasm. ATP:pantothenate 4'-phosphotransferase (EC 2.7.1.33), encoded by kb|g.236177.CDS.1109.
- L-Cysteine + CTP + 4-phosphopantothenate => PPi + CMP + (R)-4'-Phosphopantothenoyl-L-cysteine in the cytoplasm. phosphopantothenate-cysteine ligase (EC 6.3.2.5), encoded by kb|g.236177.CDS.885.
- H+ + (R)-4'-Phosphopantothenoyl-L-cysteine => CO2 + Phosphopantetheine in the cytoplasm. N-[(R)-4'-Phosphopantothenoyl]-L-cysteine carboxy-lyase (EC 4.1.1.36), encoded by kb|g.236177.CDS.885 and kb|g.236177.CDS.885.
- ATP + Phosphopantetheine <=> PPi + Dephospho-CoA in the cytoplasm. ATP:pantetheine-4'-phosphate adenylyltransferase (EC 2.7.7.3), encoded by kb|g.236177.CDS.332.
- ATP + L-Cysteine + 4-phosphopantothenate => PPi + (R)-4'-Phosphopantothenoyl-L-cysteine + AMP in the cytoplasm. (R)-4'-Phosphopantothenate:L-cysteine ligase (EC 6.3.2.5), encoded by kb|g.236177.CDS.885.
- H2O + 3-Methyl-2-oxobutanoate + 5-10-Methylenetetrahydrofolate <=> Tetrahydrofolate + 2-Dehydropantoate in the cytoplasm. 5,10-Methylenetetrahydrofolate:3-methyl-2-oxobutanoate (EC 2.1.2.11), encoded by kb|g.236177.CDS.14.